A KEGG organism pathway
Organism: Streptomyces marincola (Prokaryotes > Bacteria > Actinomycetota > Streptomyces)
Derived from the reference map by orthology, which does not show that the pathway is active here.

Reaction sequence 1:
Step 1: ADP => dADP. dADP + Thioredoxin disulfide + H2O <=> Thioredoxin + ADP (R02017, EC 1.17.4.1). Catalysed by ribonucleoside-diphosphate reductase alpha chain: CAG99_04065, CAG99_06895; ribonucleoside-diphosphate reductase beta chain: CAG99_06900.
Step 2: dADP <=> dATP. ATP + dADP <=> ADP + dATP (R01137, EC 2.7.4.6). Catalysed by nucleoside-diphosphate kinase: CAG99_19180.
Step 3: New starting compound: GDP => dGDP. dGDP + Thioredoxin disulfide + H2O <=> GDP + Thioredoxin (R02019, EC 1.17.4.1). Catalysed by ribonucleoside-diphosphate reductase alpha chain: CAG99_04065, CAG99_06895; ribonucleoside-diphosphate reductase beta chain: CAG99_06900.
Step 4: dGDP <=> dGTP. ATP + dGDP <=> ADP + dGTP (R01857, EC 2.7.4.6). Catalysed by nucleoside-diphosphate kinase: CAG99_19180.
Step 5: New starting compound: CDP => dCDP. dCDP + Thioredoxin disulfide + H2O <=> Thioredoxin + CDP (R02024, EC 1.17.4.1). Catalysed by ribonucleoside-diphosphate reductase alpha chain: CAG99_04065, CAG99_06895; ribonucleoside-diphosphate reductase beta chain: CAG99_06900.
Step 6: dCDP <=> dCTP. ATP + dCDP <=> ADP + dCTP (R02326, EC 2.7.4.6). Catalysed by nucleoside-diphosphate kinase: CAG99_19180.
Step 7: New starting compound: UDP <=> dUDP. dUDP + Thioredoxin disulfide + H2O <=> Thioredoxin + UDP (R02018, EC 1.17.4.1). Catalysed by ribonucleoside-diphosphate reductase alpha chain: CAG99_04065, CAG99_06895; ribonucleoside-diphosphate reductase beta chain: CAG99_06900.
Step 8: dUDP <=> dUTP. ATP + dUDP <=> ADP + dUTP (R02331, EC 2.7.4.6). Catalysed by nucleoside-diphosphate kinase: CAG99_19180.

Reaction sequence 2:
Step 1: UDP <=> dUDP. Reaction R02018 (CAG99_04065, CAG99_06895, CAG99_06900), as in step 7 of reaction sequence 1.
Step 2: dUDP <=> dUTP. Reaction R02331 (CAG99_19180), as in step 8 of reaction sequence 1.
Step 3: dUTP => dUMP. dUTP + H2O <=> dUMP + Diphosphate (R02100, EC 3.6.1.23). Catalysed by dUTP diphosphatase: CAG99_03910.
Step 4: dUMP => dTMP. 5,10-Methylenetetrahydrofolate + dUMP + NADPH + H+ <=> Tetrahydrofolate + dTMP + NADP+ (R06613, EC 2.1.1.148). Catalysed by thymidylate synthase (FAD): CAG99_04300.
Step 5: dTMP => dTDP. ATP + dTMP <=> ADP + dTDP (R02094, EC 2.7.4.9). Catalysed by dTMP kinase: CAG99_01865, CAG99_14840.
Step 6: dTDP <=> dTTP. ATP + dTDP <=> ADP + dTTP (R02093, EC 2.7.4.6). Catalysed by nucleoside-diphosphate kinase: CAG99_19180.

Reaction sequence 3:
Step 1: IMP => Xanthosine 5'-phosphate. IMP + NAD+ + H2O <=> Xanthosine 5'-phosphate + NADH + H+ (R01130, EC 1.1.1.205). Catalysed by IMP dehydrogenase: CAG99_09105, CAG99_09110.
Step 2: Xanthosine 5'-phosphate => GMP. ATP + Xanthosine 5'-phosphate + Ammonia <=> AMP + Diphosphate + GMP (R01230, EC 6.3.5.2). Catalysed by GMP synthase (glutamine-hydrolysing): CAG99_09040. Alternatively: ATP + Xanthosine 5'-phosphate + L-Glutamine + H2O <=> AMP + Diphosphate + GMP + L-Glutamate (R01231, EC 6.3.5.2). Catalysed by GMP synthase (glutamine-hydrolysing): CAG99_09040.
Step 3: GMP <=> GDP. ATP + GMP <=> ADP + GDP (R00332, EC 2.7.4.8). Catalysed by guanylate kinase: CAG99_25605.
Step 4: GDP <=> GTP. ATP + GDP <=> ADP + GTP (R00330, EC 2.7.4.6). Catalysed by nucleoside-diphosphate kinase: CAG99_19180.

Reaction sequence 4:
Step 1: UMP <=> UDP. ATP + UMP <=> ADP + UDP (R00158, EC 2.7.4.22). Catalysed by uridylate kinase: CAG99_04695.
Step 2: UDP <=> UTP. ATP + UDP <=> ADP + UTP (R00156, EC 2.7.4.6). Catalysed by nucleoside-diphosphate kinase: CAG99_19180.
Step 3: UTP => CTP. ATP + UTP + Ammonia <=> ADP + Orthophosphate + CTP (R00571, EC 6.3.4.2). Catalysed by CTP synthase: CAG99_07275, CAG99_23880. Alternatively: ATP + UTP + L-Glutamine + H2O <=> ADP + Orthophosphate + CTP + L-Glutamate (R00573, EC 6.3.4.2). Catalysed by CTP synthase: CAG99_07275, CAG99_23880.
Step 4: CTP <=> CDP. ATP + CDP <=> ADP + CTP (R00570, EC 2.7.4.6). Catalysed by nucleoside-diphosphate kinase: CAG99_19180.

Reaction sequence 5 (genes listed for only part of it):
Step 1: AMP => IMP. Reaction R00181. No gene is listed for this step.
Step 2: IMP => Inosine. IMP + H2O <=> Inosine + Orthophosphate (R01126, EC 3.1.3.5). Catalysed by 5'-nucleotidase: CAG99_15335; 5'-nucleotidase: CAG99_17885.
Step 3: From the substrate of step 1: AMP => Adenosine. AMP + H2O <=> Adenosine + Orthophosphate (R00183, EC 3.1.3.5). Catalysed by 5'-nucleotidase: CAG99_15335; 5'-nucleotidase: CAG99_17885.
Step 4: Adenosine => Inosine. Adenosine + H2O <=> Inosine + Ammonia (R01560, EC 3.5.4.4). Catalysed by adenosine deaminase: CAG99_08715, CAG99_09530; purine-nucleoside/S-methyl-5'-thioadenosine phosphorylase / adenosine deaminase: CAG99_22700.
Step 5: Inosine <=> Hypoxanthine. Inosine + Orthophosphate <=> Hypoxanthine + alpha-D-Ribose 1-phosphate (R01863, EC 2.4.2.1). Catalysed by purine-nucleoside phosphorylase: CAG99_08620; purine-nucleoside/S-methyl-5'-thioadenosine phosphorylase / adenosine deaminase: CAG99_22700.
Step 6: Hypoxanthine => Xanthine. Hypoxanthine + NAD+ + H2O <=> Xanthine + NADH + H+ (R01768, EC 1.17.1.4). Catalysed by xanthine dehydrogenase YagR molybdenum-binding subunit: CAG99_09860; xanthine dehydrogenase YagS FAD-binding subunit: CAG99_09870; xanthine dehydrogenase YagT iron-sulfur-binding subunit: CAG99_09875.
Step 7: Xanthine => Urate. Xanthine + NAD+ + H2O <=> Urate + NADH + H+ (R02103, EC 1.17.1.4). Catalysed by xanthine dehydrogenase YagR molybdenum-binding subunit: CAG99_09860; xanthine dehydrogenase YagS FAD-binding subunit: CAG99_09870; xanthine dehydrogenase YagT iron-sulfur-binding subunit: CAG99_09875.

Reaction sequence 6:
Step 1: IMP => N6-(1,2-Dicarboxyethyl)-AMP. GTP + IMP + L-Aspartate <=> GDP + Orthophosphate + N6-(1,2-Dicarboxyethyl)-AMP (R01135, EC 6.3.4.4). Catalysed by adenylosuccinate synthase: CAG99_12510.
Step 2: N6-(1,2-Dicarboxyethyl)-AMP => AMP. N6-(1,2-Dicarboxyethyl)-AMP <=> Fumarate + AMP (R01083, EC 4.3.2.2). Catalysed by adenylosuccinate lyase: CAG99_26470.
Step 3: AMP <=> ADP. ATP + AMP <=> 2 ADP (R00127, EC 2.7.4.3). Catalysed by adenylate kinase: CAG99_09300.
Step 4: ADP <=> ATP. ATP + NDP <=> ADP + Nucleoside triphosphate (R00331, EC 2.7.4.6). Catalysed by nucleoside-diphosphate kinase: CAG99_19180.

Reaction sequence 7 (genes listed for only part of it):
Step 1: GMP => Guanosine. GMP + H2O <=> Guanosine + Orthophosphate (R01227, EC 3.1.3.5). Catalysed by 5'-nucleotidase: CAG99_15335; 5'-nucleotidase: CAG99_17885.
Step 2: Guanosine <=> Guanine. Guanosine + Orthophosphate <=> Guanine + alpha-D-Ribose 1-phosphate (R02147, EC 2.4.2.1). Catalysed by purine-nucleoside phosphorylase: CAG99_08620; purine-nucleoside/S-methyl-5'-thioadenosine phosphorylase / adenosine deaminase: CAG99_22700.
Step 3: Guanine => Xanthine. Reaction R01676. No gene is listed for this step.
Step 4: Xanthine => Urate. Reaction R02103 (CAG99_09860, CAG99_09870, CAG99_09875), as in step 7 of reaction sequence 5.

Further reactions:
- Adenine <=> AMP. AMP + Diphosphate <=> Adenine + 5-Phospho-alpha-D-ribose 1-diphosphate (R00190, EC 2.4.2.7). Catalysed by adenine phosphoribosyltransferase: CAG99_25430.
- Hypoxanthine => IMP. IMP + Diphosphate <=> Hypoxanthine + 5-Phospho-alpha-D-ribose 1-diphosphate (R01132, EC 2.4.2.8). Catalysed by hypoxanthine phosphoribosyltransferase: CAG99_11650.
- GMP => IMP. IMP + Ammonia + NADP+ <=> GMP + NADPH + H+ (R01134, EC 1.7.1.7). Catalysed by GMP reductase: CAG99_25655.
- dGTP => Deoxyguanosine. dGTP + H2O <=> Deoxyguanosine + Triphosphate (R01856, EC 3.1.5.1). Catalysed by dGTPase: CAG99_20635.
- dGMP => Deoxyguanosine. dGMP + H2O <=> Deoxyguanosine + Orthophosphate (R01968, EC 3.1.3.5). Catalysed by 5'-nucleotidase: CAG99_15335; 5'-nucleotidase: CAG99_17885.
- Deoxyguanosine <=> Guanine. Deoxyguanosine + Orthophosphate <=> Guanine + 2-Deoxy-D-ribose 1-phosphate (R01969, EC 2.4.2.1). Catalysed by purine-nucleoside phosphorylase: CAG99_08620.
- Guanine => GMP. GMP + Diphosphate <=> Guanine + 5-Phospho-alpha-D-ribose 1-diphosphate (R01229, EC 2.4.2.8). Catalysed by hypoxanthine phosphoribosyltransferase: CAG99_11650.
- dGMP <=> dGDP. ATP + dGMP <=> ADP + dGDP (R02090, EC 2.7.4.8). Catalysed by guanylate kinase: CAG99_25605.
- Cytosine => Uracil. Cytosine + H2O <=> Uracil + Ammonia (R00974, EC 3.5.4.1). Catalysed by cytosine/creatinine deaminase: CAG99_09565.
- Uracil => UMP. UMP + Diphosphate <=> Uracil + 5-Phospho-alpha-D-ribose 1-diphosphate (R00966, EC 2.4.2.9). Catalysed by uracil phosphoribosyltransferase: CAG99_12920; pyrimidine operon attenuation protein / uracil phosphoribosyltransferase: CAG99_25560.
- UMP => Uridine. UMP + H2O <=> Uridine + Orthophosphate (R00963, EC 3.1.3.5). Catalysed by 5'-nucleotidase: CAG99_15335; 5'-nucleotidase: CAG99_17885.
- CMP => Cytidine. CMP + H2O <=> Cytidine + Orthophosphate (R00511, EC 3.1.3.5). Catalysed by 5'-nucleotidase: CAG99_15335; 5'-nucleotidase: CAG99_17885.
- CMP <=> CDP. ATP + CMP <=> ADP + CDP (R00512, EC 2.7.4.25). Catalysed by CMP/dCMP kinase: CAG99_23930.
- Cytidine => Uridine. Cytidine + H2O <=> Uridine + Ammonia (R01878, EC 3.5.4.5). Catalysed by cytidine deaminase: CAG99_03850, CAG99_08750.
- dUMP => dUDP. ATP + dUMP <=> ADP + dUDP (R02098, EC 2.7.4.9). Catalysed by dTMP kinase: CAG99_01865, CAG99_14840.
- dUMP => Deoxyuridine. dUMP + H2O <=> Deoxyuridine + Orthophosphate (R02102, EC 3.1.3.5). Catalysed by 5'-nucleotidase: CAG99_15335; 5'-nucleotidase: CAG99_17885.
- Deoxyuridine => dUMP. ATP + Deoxyuridine <=> ADP + dUMP (R02099, EC 2.7.1.21). Catalysed by thymidine kinase: CAG99_03960.
- dCMP => Deoxycytidine. dCMP + H2O <=> Deoxycytidine + Orthophosphate (R01664, EC 3.1.3.5). Catalysed by 5'-nucleotidase: CAG99_15335; 5'-nucleotidase: CAG99_17885.
- dCMP <=> dCDP. ATP + dCMP <=> ADP + dCDP (R01665, EC 2.7.4.25). Catalysed by CMP/dCMP kinase: CAG99_23930.
- Deoxycytidine => Deoxyuridine. Deoxycytidine + H2O <=> Deoxyuridine + Ammonia (R02485, EC 3.5.4.5). Catalysed by cytidine deaminase: CAG99_03850, CAG99_08750.
- dCTP => dUTP. dCTP + H2O <=> dUTP + Ammonia (R02325, EC 3.5.4.13). Catalysed by dCTP deaminase: CAG99_12680.
- dTMP => Thymidine. dTMP + H2O <=> Thymidine + Orthophosphate (R01569, EC 3.1.3.5). Catalysed by 5'-nucleotidase: CAG99_15335; 5'-nucleotidase: CAG99_17885.
- Thymidine => dTMP. ATP + Thymidine <=> ADP + dTMP (R01567, EC 2.7.1.21). Catalysed by thymidine kinase: CAG99_03960.
- Thymidine <=> Thymine. Thymidine + Orthophosphate <=> Thymine + 2-Deoxy-D-ribose 1-phosphate (R01570, EC 2.4.2.4). Catalysed by thymidine phosphorylase: CAG99_08745.
- dTTP => dTMP. dTTP + H2O <=> dTMP + Diphosphate (R11323, EC 3.6.1.-). Catalysed by nucleoside triphosphate pyrophosphatase: CAG99_08590.
- Adenosine <=> AMP. ATP + Adenosine <=> ADP + AMP (R00185, EC 2.7.1.20). Catalysed by adenosine kinase: CAG99_22370.
- Adenosine <=> Adenine. Adenosine + Orthophosphate <=> Adenine + alpha-D-Ribose 1-phosphate (R01561, EC 2.4.2.1). Catalysed by purine-nucleoside phosphorylase: CAG99_08620; purine-nucleoside/S-methyl-5'-thioadenosine phosphorylase / adenosine deaminase: CAG99_22700.
- Xanthine => Xanthosine 5'-phosphate. Xanthosine 5'-phosphate + Diphosphate <=> Xanthine + 5-Phospho-alpha-D-ribose 1-diphosphate (R02142, EC 2.4.2.8). Catalysed by hypoxanthine phosphoribosyltransferase: CAG99_11650.
- Xanthosine 5'-phosphate => Xanthosine. Xanthosine 5'-phosphate + H2O <=> Xanthosine + Orthophosphate (R02719, EC 3.1.3.5). Catalysed by 5'-nucleotidase: CAG99_15335; 5'-nucleotidase: CAG99_17885.
- Xanthosine <=> Xanthine. Xanthosine + Orthophosphate <=> Xanthine + alpha-D-Ribose 1-phosphate (R02297, EC 2.4.2.1). Catalysed by purine-nucleoside phosphorylase: CAG99_08620.
- UTP => UMP. UTP + H2O <=> UMP + Diphosphate (R00662, EC 3.6.1.-). Catalysed by nucleoside triphosphate pyrophosphatase: CAG99_08590.
- CTP => CMP. CTP + H2O <=> CMP + Diphosphate (R00515, EC 3.6.1.-). Catalysed by nucleoside triphosphate pyrophosphatase: CAG99_08590.
- XTP => Xanthosine 5'-phosphate. XTP + H2O <=> Xanthosine 5'-phosphate + Diphosphate (R02720, EC 3.6.1.66). Catalysed by XTP/dITP diphosphohydrolase: CAG99_17870.
- dIDP <=> dITP. ATP + dIDP <=> ADP + dITP (R03530, EC 2.7.4.6). Catalysed by nucleoside-diphosphate kinase: CAG99_19180.
- dITP => 2'-Deoxyinosine 5'-phosphate. dITP + H2O <=> 2'-Deoxyinosine 5'-phosphate + Diphosphate (R03531, EC 3.6.1.66). Catalysed by XTP/dITP diphosphohydrolase: CAG99_17870.
- 2'-Deoxyinosine 5'-phosphate => Deoxyinosine. 2'-Deoxyinosine 5'-phosphate + H2O <=> Deoxyinosine + Orthophosphate (R12958, EC 3.1.3.5). Catalysed by 5'-nucleotidase: CAG99_15335; 5'-nucleotidase: CAG99_17885.
- Deoxyinosine <=> Hypoxanthine. Deoxyinosine + Orthophosphate <=> Hypoxanthine + 2-Deoxy-D-ribose 1-phosphate (R02748, EC 2.4.2.1). Catalysed by purine-nucleoside phosphorylase: CAG99_08620.
- IDP <=> ITP. ATP + IDP <=> ADP + ITP (R00722, EC 2.7.4.6). Catalysed by nucleoside-diphosphate kinase: CAG99_19180.
- dAMP <=> dADP. ATP + dAMP <=> ADP + dADP (R01547, EC 2.7.4.3). Catalysed by adenylate kinase: CAG99_09300.
- dAMP => Deoxyadenosine. dAMP + H2O <=> Deoxyadenosine + Orthophosphate (R02088, EC 3.1.3.5). Catalysed by 5'-nucleotidase: CAG99_15335; 5'-nucleotidase: CAG99_17885.
- Deoxyadenosine => Deoxyinosine. Deoxyadenosine + H2O <=> Deoxyinosine + Ammonia (R02556, EC 3.5.4.4). Catalysed by adenosine deaminase: CAG99_08715, CAG99_09530.
- Deoxyadenosine <=> Adenine. Deoxyadenosine + Orthophosphate <=> Adenine + 2-Deoxy-D-ribose 1-phosphate (R02557, EC 2.4.2.1). Catalysed by purine-nucleoside phosphorylase: CAG99_08620.

The pathway described above: Nucleotide metabolism - Streptomyces marincola
KEGG pathway smao01232
Class: Pathway map

Modules complete in this genome:
- Adenine ribonucleotide biosynthesis, IMP => ADP,ATP (M00049)
- Guanine ribonucleotide biosynthesis, IMP => GDP,GTP (M00050)
- Pyrimidine ribonucleotide biosynthesis, UMP => UDP/UTP,CDP/CTP (M00052)
- Deoxyribonucleotide biosynthesis, ADP/GDP/CDP/UDP => dATP/dGTP/dCTP/dUTP (M00053)
- Pyrimidine deoxyribonucleotide biosynthesis, UDP => dTTP (M00938)
- Adenine ribonucleotide degradation, AMP => Urate (M00958)
